Nitrogen metabolism in Thermoplasma acidophilum (strain ATCC 25905 / DSM 1728 / JCM 9062 / NBRC 15155 / AMRC-C165)
Subsystem of Path2Models BMID000000140373, a genome-scale metabolic model of Thermoplasma acidophilum (strain ATCC 25905 / DSM 1728 / JCM 9062 / NBRC 15155 / AMRC-C165). It holds 7 reactions and 7 genes.
The model assigns no subsystems; reactions are grouped by the KEGG pathway of their KEGG reaction, so a group may be only a fragment of its pathway. Arrows are two-way because the pipeline did not curate directions.

- H(+) + L-glutamine zwitterion + ADP + phosphate <=> NH4(+) + ATP + L-glutamate in the intracellular. L-Glutamate:ammonia ligase (ADP-forming) (EC 6.3.1.2), encoded by Ta1498.
- H(+) + 2-oxoglutarate + L-glutamine zwitterion + NADPH <=> NADP(+) + 2 L-glutamate in the intracellular. L-Glutamate:NADP+ oxidoreductase (transaminating) (EC 1.4.1.13), encoded by Ta0414 or Ta0529m or Ta0635 or Ta0776 or Ta0315.
- H(+) + NADH(2-) + 2-oxoglutarate + L-glutamine zwitterion <=> NAD(+) + 2 L-glutamate in the intracellular. L-glutamate:NAD+ oxidoreductase (transaminating) (EC 1.4.1.14), encoded by Ta0414 or Ta0529m or Ta0635 or Ta0776 or Ta0315.
- H2O + NAD(+) + L-glutamate <=> H(+) + NADH(2-) + NH4(+) + 2-oxoglutarate in the intracellular. L-glutamate:NAD+ oxidoreductase (deaminating) (EC 1.4.1.2, 1.4.1.3, 1.4.1.4), encoded by Ta0635 or Ta0776 or Ta0414 or Ta0529m.
- H2O + NADP(+) + L-glutamate <=> H(+) + NH4(+) + 2-oxoglutarate + NADPH in the intracellular. L-Glutamate:NADP+ oxidoreductase (deaminating) (EC 1.4.1.13, 1.4.1.2, 1.4.1.3, 1.4.1.4), encoded by Ta0635 or Ta0776 or Ta0414 or Ta0529m.
- 3 H(+) + carbamoyl phosphate(2-) + 2 ADP + phosphate <=> CO(2) + NH4(+) + H2O + 2 ATP in the intracellular. Carbon-dioxide:ammonia ligase (ADP-forming,carbamate-phosphorylating) (EC 6.3.4.16), encoded by Ta1350m.
- ATP + carbamate <=> carbamoyl phosphate(2-) + ADP in the intracellular. ATP:carbamate phosphotransferase (EC 2.7.2.2, 6.3.4.16), encoded by Ta1350m.

Genes: Ta0414, Ta0529m, Ta0635, Ta0776, Ta0315, Ta1498, Ta1350m